Pyrimidine metabolism in an organism or community that the file does not name
Subsystem of A. rectalis ATCC 33656 (complicatedZ/CGP), a genome-scale metabolic model of an organism or community that the file does not name. It holds 34 reactions and 30 genes.
The model file names no subsystems; reactions are grouped by the subsystem or pathway that their identifiers have in BiGG, VMH, KEGG or MetaCyc, so a group may be only a fragment of its pathway.

1. ATP:CMP phosphotransferase (rxn00364_c0), EC 2.7.4.14, 2.7.4.25
   ATP + CMP + H+ <-> ADP + CDP  (cytosol)
   Genes: AMLOPFJK_00171 or AMLOPFJK_01155 or AMLOPFJK_02715 or AMLOPFJK_00573 or AMLOPFJK_01617 or AMLOPFJK_00091 or AMLOPFJK_01527

2. ATP:dCMP phosphotransferase (rxn01219_c0), EC 2.7.4.14, 2.7.4.25
   ATP + H+ + dCMP <-> ADP + dCDP  (cytosol)
   Genes: AMLOPFJK_00171 or AMLOPFJK_01155 or AMLOPFJK_02715 or AMLOPFJK_00573 or AMLOPFJK_01617 or AMLOPFJK_00091 or AMLOPFJK_01527

3. dCTP:cytidine 5'-phosphotransferase (rxn01705_c0), EC 2.7.1.48
   dCTP + Cytidine <-> CMP + H+ + dCDP  (cytosol)
   Genes: AMLOPFJK_02216

4. dCTP:uridine 5'-phosphotransferase (rxn01674_c0), EC 2.7.1.48
   Uridine + dCTP <-> H+ + UMP + dCDP  (cytosol)
   Genes: AMLOPFJK_02216

5. dATP:uridine 5'-phosphotransferase (rxn01129_c0), EC 2.7.1.48
   dATP + Uridine <-> H+ + UMP + dADP  (cytosol)
   Genes: AMLOPFJK_02216

6. dGTP:uridine 5'-phosphotransferase (rxn01370_c0), EC 2.7.1.48
   dGTP + Uridine <-> H+ + UMP + dGDP  (cytosol)
   Genes: AMLOPFJK_02216

7. ATP:UMP phosphotransferase (rxn00119_c0), EC 2.7.4.14, 2.7.4.22, 2.7.4.4
   ATP + H+ + UMP <-> ADP + UDP  (cytosol)
   Genes: AMLOPFJK_01657

8. dUTP:uridine 5'-phosphotransferase (rxn01679_c0), EC 2.7.1.48
   Uridine + dUTP <-> H+ + UMP + dUDP  (cytosol)
   Genes: AMLOPFJK_02216

9. dUTP:cytidine 5'-phosphotransferase (rxn01706_c0), EC 2.7.1.48
   dUTP + Cytidine <-> CMP + H+ + dUDP  (cytosol)
   Genes: AMLOPFJK_02216

10. dGTP:cytidine 5'-phosphotransferase (rxn01510_c0), EC 2.7.1.48
   dGTP + Cytidine <-> CMP + H+ + dGDP  (cytosol)
   Genes: AMLOPFJK_02216

11. dATP:cytidine 5'-phosphotransferase (rxn01128_c0), EC 2.7.1.48
   dATP + Cytidine <-> CMP + H+ + dADP  (cytosol)
   Genes: AMLOPFJK_02216

12. dCMP aminohydrolase (rxn01217_c0), EC 3.5.4.12
   H2O + H+ + dCMP -> NH3 + dUMP  (cytosol)
   Genes: AMLOPFJK_00109

13. 5,10-Methylenetetrahydrofolate:dUMP C-methyltransferase (rxn01520_c0), EC 2.1.1.45
   5-10-Methylenetetrahydrofolate + dUMP -> dTMP + Dihydrofolate  (cytosol)
   Genes: AMLOPFJK_01162

14. (S)-Dihydroorotate amidohydrolase (rxn01465_c0), EC 3.5.2.3
   H2O + S-Dihydroorotate <-> H+ + N-Carbamoyl-L-aspartate  (cytosol)
   Genes: AMLOPFJK_02734

15. dTTP:cytidine 5'-phosphotransferase (rxn01515_c0), EC 2.7.1.48
   TTP + Cytidine -> CMP + H+ + dTDP  (cytosol)
   Genes: AMLOPFJK_02216

16. P1,P4-bis(5'-uridyl)-tetraphosphate uridylohydrolase (rxn00714_c0), EC 3.6.1.17
   H2O + UppppU -> UTP + H+ + UMP  (cytosol)
   Genes: AMLOPFJK_00050

17. UTP:uridine 5'-phosphotransferase (rxn00712_c0), EC 2.7.1.48
   UTP + Uridine -> UDP + H+ + UMP  (cytosol)
   Genes: AMLOPFJK_02216

18. UTP:L-glutamine amido-ligase (ADP-forming) (rxn00412_c0), EC 6.3.4.2
   H2O + ATP + L-Glutamine + UTP -> ADP + Phosphate + L-Glutamate + CTP + 2 H+  (cytosol)
   Genes: AMLOPFJK_00645

19. 2'-Deoxyuridine 5'-triphosphate:oxydized-thioredoxin 2'-oxidoreductase (rxn05235_c0), EC 1.17.4.2
   CTP + trdrd -> H2O + dCTP + trdox  (cytosol)
   Genes: AMLOPFJK_02256

20. NADPH:oxidized-thioredoxin oxidoreductase (rxn05289_c0), EC 1.6.4.5, 1.8.1.9
   NADPH + H+ + trdox <-> NADP + trdrd  (cytosol)
   Genes: AMLOPFJK_00831 or AMLOPFJK_01017

21. 2'-Deoxyuridine 5'-triphosphate:oxydized-thioredoxin 2'-oxidoreductase (rxn05236_c0), EC 1.17.4.2
   UTP + trdrd -> H2O + dUTP + trdox  (cytosol)
   Genes: AMLOPFJK_02256

22. dUTP nucleotidohydrolase (rxn01519_c0), EC 3.6.1.19, 3.6.1.23
   H2O + dUTP -> PPi + 2 H+ + dUMP  (cytosol)
   Genes: AMLOPFJK_02149

23. UTP:ammonia ligase(ADP-forming) (rxn00410_c0), EC 6.3.4.2
   ATP + NH3 + UTP -> ADP + Phosphate + CTP + 2 H+  (cytosol)
   Genes: AMLOPFJK_00645

24. hydrogen-carbonate:L-glutamine amido-ligase (ADP-forming, carbamate-phosphorylating) (rxn00414_c0), EC 6.3.5.5
   H2O + 2 ATP + L-Glutamine + H2CO3 -> 2 ADP + Phosphate + L-Glutamate + 2 H+ + Carbamoylphosphate  (cytosol)
   Genes: AMLOPFJK_00682 and AMLOPFJK_00681

25. Carbamoyl-phosphate:L-aspartate carbamoyltransferase (rxn01018_c0), EC 2.1.3.2
   L-Aspartate + Carbamoylphosphate -> Phosphate + H+ + N-Carbamoyl-L-aspartate  (cytosol)
   Genes: AMLOPFJK_02207 or AMLOPFJK_02206

26. (S)-dihydroorotate:NAD+ oxidoreductase (rxn01361_c0), EC 1.3.1.14, 1.3.3.2
   NAD + S-Dihydroorotate <-> NADH + H+ + Orotate  (cytosol)
   Genes: AMLOPFJK_02333 or AMLOPFJK_02332

27. Orotidine-5'-phosphate:diphosphate phospho-alpha-D-ribosyl-transferase (rxn01362_c0), EC 2.4.2.10
   PRPP + Orotate -> PPi + H+ + Orotidylic acid  (cytosol)
   Genes: AMLOPFJK_02321

28. orotidine-5'-phosphate carboxy-lyase (UMP-forming) (rxn00710_c0), EC 4.1.1.23
   H+ + Orotidylic acid -> CO2 + UMP  (cytosol)
   Genes: AMLOPFJK_02334

29. Deoxycytidine aminohydrolase (rxn01800_c0), EC 3.5.4.14, 3.5.4.5
   H2O + H+ + Deoxycytidine -> NH3 + Deoxyuridine  (cytosol)
   Genes: AMLOPFJK_00272

30. deoxyuridine:orthophosphate 2-deoxy-D-ribosyltransferase (rxn01799_c0), EC 2.4.2.1, 2.4.2.23, 2.4.2.3
   Phosphate + Deoxyuridine <-> Uracil + deoxyribose-1-phosphate  (cytosol)
   Genes: AMLOPFJK_00275

31. UMP:diphosphate phospho-alpha-D-ribosyltransferase (rxn00711_c0), EC 2.4.2.9
   Uracil + PRPP -> PPi + H+ + UMP  (cytosol)
   Genes: AMLOPFJK_00108

32. Uridine:phosphate alpha-D-ribosyltransferase (rxn01366_c0), EC 2.4.2.2, 2.4.2.3
   Phosphate + Uridine <-> Uracil + Ribose 1-phosphate  (cytosol)
   Genes: AMLOPFJK_00270

33. Cytidine aminohydrolase (rxn01368_c0), EC 3.5.4.5
   H2O + H+ + Cytidine -> NH3 + Uridine  (cytosol)
   Genes: AMLOPFJK_00272

34. dTTP:uridine 5'-phosphotransferase (rxn01516_c0), EC 2.7.1.48
   Uridine + TTP -> H+ + UMP + dTDP  (cytosol)
   Genes: AMLOPFJK_02216

Genes: AMLOPFJK_00171, AMLOPFJK_01155, AMLOPFJK_02715, AMLOPFJK_00573, AMLOPFJK_01617, AMLOPFJK_00091, AMLOPFJK_01527, AMLOPFJK_02216, AMLOPFJK_02256, AMLOPFJK_02334, AMLOPFJK_00109, AMLOPFJK_02321, AMLOPFJK_02734, AMLOPFJK_00108, AMLOPFJK_00645, AMLOPFJK_02207, AMLOPFJK_02206, AMLOPFJK_00050, AMLOPFJK_00682, AMLOPFJK_00681, AMLOPFJK_00270, AMLOPFJK_02333, AMLOPFJK_02332, AMLOPFJK_00272, AMLOPFJK_01657, AMLOPFJK_00275, AMLOPFJK_02149, AMLOPFJK_00831, AMLOPFJK_01017, AMLOPFJK_01162